EMBL GEMs Bifidobacterium bifidum PRL2010: Murein Recycling
Organism: Bifidobacterium bifidum PRL2010
4 reactions.
The model file names no subsystems; reactions are grouped by the subsystem or pathway that their identifiers have in BiGG, VMH, KEGG or MetaCyc, so a group may be only a fragment of its pathway.

1. Murein D,D-endopeptidase (murein3px4p) (periplasm) (MDDEP2pp)
   H2O + Two disacharide linked murein units, tripeptide crosslinked tetrapeptide (A2pm->D-ala) (middle of chain) => Two linked disacharide tetrapeptide and tripeptide murein units (uncrosslinked, middle of chain)  (periplasm)

2. Murein lytic transglycosylase (murein4p3p) (periplasm) (MLTGY2pp)
   Two linked disacharide tetrapeptide and tripeptide murein units (uncrosslinked, middle of chain) => N-Acetyl-D-glucosamine(anhydrous)N-Acetylmuramyl-tripeptide + N-Acetyl-D-glucosamine(anhydrous)N-Acetylmuramyl-tetrapeptide  (periplasm)

3. N-Acetyl-D-glucosamine(anhydrous)N-Acetylmuramyl-tripeptide amidase (periplasm) (AGM3PApp)
   N-Acetyl-D-glucosamine(anhydrous)N-Acetylmuramyl-tripeptide + H2O => L-alanine-D-glutamate-meso-2,6-diaminoheptanedioate + N-Acetyl-D-glucosamine(anhydrous)N-Acetylmuramic acid  (periplasm)

4. N-Acetyl-D-glucosamine(anhydrous)N-Acetylmuramyl-tetrapeptide amidase (periplasm) (AGM4PApp)
   N-Acetyl-D-glucosamine(anhydrous)N-Acetylmuramyl-tetrapeptide + H2O => L-alanine-D-glutamate-meso-2,6-diaminoheptanedioate-D-alanine + N-Acetyl-D-glucosamine(anhydrous)N-Acetylmuramic acid  (periplasm)